SRR9205619.asm1 (Gibbons-Lab/2021_microbiome_course_data): Exchange and demand reactions
Organism: an organism or community that the file does not name
465 reactions.

Boundary reactions, cytosol, leaves the system: 2-Octaprenyl-6-hydroxyphenol; P-Cresol; S-Adenosyl-4-methylthio-2-oxobutanoate; Heme O C49H56FeN4O5; Lipoate (protein bound); Siroheme.

Boundary reactions, extracellular space, both ways: (R)-Propane-1,2-diol; (S)-Propane-1,2-diol; 1,4-alpha-D-glucan; 1,5-Diaminopentane; 2',3'-Cyclic AMP; 2',3'-Cyclic CMP; 2',3'-Cyclic GMP; 2',3'-Cyclic UMP; 2,3-diaminopropionate; 2,5-diketo-D-gluconate; Meso-2,6-Diaminoheptanedioate; 2-Aminoethylphosphonate; 2-Dehydro-3-deoxy-D-gluconate; 2 Hydroxymethyl phenol; N 2 methyl 3 5 dinitrophenyl 4 methyl 3 5 dinitroaniline; 2 methyl butanoic acid; D-Glycerate 2-phosphate; 2-Phosphoglycolate; 3,4-Dihydroxybenzoate; 3,4-Dihydroxyphenylacetaldehyde; N N bis 3 5 dinitrotolyl amine; 3 AMP; 3 CMP; Guanosine 3 phosphate; 3-hydroxycinnamic acid; 3 Hydroxyphenylacetic acid C8H8O3; 3-(3-hydroxy-phenyl)propionate; 3-Methylbutanoic acid; 3-Oxoadipate; 3-Phospho-D-glycerate; 3 UMP; 4-Aminobutanoate; 4-aminobenzoyl-glutamate; 4-Amino-5-hydroxymethyl-2-methylpyrimidine; 4-Hydroxy-benzyl alcohol; 4-Hydroxyphenylacetaldehyde; 4-Hydroxyphenylacetate; Trans 4 Hydroxy L proline; 4 Hydroxypentanoate; 4-Hydroxy-L-threonine; 4 Oxopentanoate; 5-Dehydro-D-gluconate; 5'-deoxyribose; 5-Methylthio-5-deoxy-D-ribulose 1-phosphate; 5-Methylthio-D-ribose; 6 Aminopenicillanic acid; L-alanine-D-glutamate-meso-2,6-diaminoheptanedioate-D-alanine; L-alanine-D-glutamate-meso-2,6-diaminoheptanedioate; L-alanine-D-glutamate; L-alanine-L-glutamate; Alpha L Arabinan; L-Cysteate; D-Arabitol; Acetate; Acetoacetate; Acetaldehyde; N-Acetyl-D-galactosamine 1-phosphate; N-Acetyl-D-galactosamine; N-Acetyl-D-glucosamine 1-phosphate; N-Acetyl-D-glucosamine; N-Acetyl-D-mannosamine; N-Acetylmuramate; N-Acetylneuraminate; Cis-Aconitate; O-Acetyl-L-serine; R Acetoin; Acetamide; Adenine; Adenosine; Agmatine; Aminoimidazole-riboside; 2-Oxoglutarate; Beta-Alanine; Ala L asp L; Ala L glu L; Ala-L-Thr-L; D-Alanine; L-Alanine; Ala-Gln; Ala-His; Ala-Leu; D-Alanyl-D-alanine; L-alanylglycine; L alaninylhistidine; L alaninylleucine; L alaninylthreonine; L alaninyltryptophan; D-Allose; Allantoin; AMP; N-Acetyl-D-glucosamine(anhydrous)N-Acetylmuramic acid; D Arabinose; L-Arabinose; Alpha-L-Arabinan (3 subunits); Arbutin; L-Arginine; L-Ascorbate; L-Asparagine; Arsenite; Arsenate; L-Aspartate; Biotin; Butyrate (n-C4:0); Butanesulfonate; Butanesulfonate; Benzoate; Benzyl alcohol; Calcium; L-Carnosine; Catechol; Cellobiose; Cys Gly; Choline; Choline sulfate; Chsterol c; N,N'-diacetylchitobiose; Citrate; Chloride; Carboxymycobactin T (R=8 carbon, final carbon is carboxyl group); CMP; CO2; Carbon monoxide; Co2+; Creatine cytosol; L-Carnitine; Cytosine; Crotonobetaine; Copper; Cu+; Hydrogen cyanide; Cyanate; D-Cysteine; L-Cysteine; Cytidine; Diacetylchitobiose; Deoxyadenosine; DAMP; Decanoate (n-C10:0); DCMP; Deoxycytidine; Dodecanoate (n-C12:0); DGMP; Deoxyguanosine; Dihydroxyacetone; DIMP C10H12N4O7P; Deoxyinosine; Dimethyl sulfide; Dimethyl sulfoxide; Dopamine; Deoxyribose.

Boundary reactions, extracellular space, both ways: DTMP; DUMP; Deoxyuridine; 1-deoxy-D-xylulose; D-Xylonate; Enterochelin; Ethanolamine; Ethanesulfonate; Ethanesulfonate; Ethanol; D-Fructose 6-phosphate; Flavin adenine dinucleotide oxidized; Formaldehyde; Iron(III) chelated carboxymycobactin T (R=8 carbon, final carbon is carboxyl group); Fe2+; Iron (Fe3+); Fe(III)dicitrate; 2-3-dihydroxybenzoylserine trimer-Fe-III; Ferric 2,3-dihydroxybenzoylserine; Fe(III)hydroxamate; Fe(III)hydoxamate, unloaded; Ferrypyoverdine P putida KT2440 specific; Fe-enterobactin; Generic ferrioxamine-Fe-III; Ferroxamine minus Fe(3); FMN C17H19N4O9P; Folate; Formate; Formamide; D-Fructose; Fructoselysine; D-Fructuronate; L-Fucose; Fumarate; D-Glucose 1-phosphate; Sn-Glycero-3-phosphocholine; Sn-Glycero-3-phosphoethanolamine; Glycerophosphoglycerol; Sn-Glycero-3-phospho-1-inositol; Glycerophosphoserine; D-Glucose 6-phosphate; Alpha-D-Galactose 1-phosphate; Beta D-Galactose; D-Galactose; D Galactosamine C6H13NO5; D-Galactarate; D-Galactonate; L-Galactonate; D Galactarate; Galactomannan(n=4 repeat units mannose, alpha-1,4 man); Galactomannan(n=6 repeat units mannose, alpha-1,4 man); Galactitol; D-Galacturonate; D-Glucosamine 6-phosphate; D-Glucosamine; GDP; D-Glucose; Alpha D-glucose; Glucomannan (n=4 repeat units, glc beta-1,4 man); Glucomannan (n=6 repeat units, glc beta-1,4 man); D Gluconate; D-Gluconate; D-Glucarate; D-Glucuronate 1-phosphate; D-Glucuronate; L-Glutamine; L-Glutamate; Beta-1,3/1,4-glucan (Barley, n=4, Glc beta1->3,4 Glc); Beta-1,3/1,4-glucan (Barley, n=6, Glc beta1->3,4 Glc); Glutarate; Gly asn L; Gly asp L; Gly-Cys; Glycine; Gly-Gln; Gly glu L; Gly-Leu; Gly-Met; Gly-Phe; Gly pro L C7H12N2O3; Gly-Tyr; D-Glyceraldehyde; Glycine betaine; Glycerol 2-phosphate; Glycerol 3-phosphate; (R)-Glycerate; Glycerol; Glycolate; L glycinylglutamine; L glycinylglutamate; Glycylglycine; Glycine-glycine-glutamine tripeptide; L Glycinylmethionine; Glycylphenylalanine; L glycinylserine; GMP; Guanosine; Reduced glutathione; GTP; Guanine; L-gulonate; Hydrogen; Hydrogen peroxide; H2O; Hydrogen sulfide; H+; Bicarbonate; Hexadecanoate (n-C16:0); Hexadecenoate (n-C16:1); Hexanesulfonate; 3-[(3aS,4S,5R,7aS)-5-hydroxy-7a-methyl-1-oxo-octahydro-1H-indene-4-carboxylate; L-Histidine; L histidinylglycine; L histidinylhistidine; L-Homoserine; Hydroquinone; Hexanoate (n-C6:0); Hypoxanthine; Isocitrate; Indole 3 acetaldehyde; L-Idonate; L-Isoleucine; IMP; Indole 3 acetate; Indole; Myo-Inositol; Inosine; Isethionic acid; Iron bound extracellular staphyloferrin A; Iron bound extracellular staphyloferrin B; Isethionate; Isovalerate; Potassium; D-Lactate; L-Lactate; Lactose; L-Leucine; Leucylleucine; Lipoate; Laminaribiose; Linoleic acid (all cis C18:2) n-6; L-Lysine; Lysine-glutamine-glycine tripeptide; L-Lyxose; 4-methylphenol; M-Xylene; Alpha Methyl D glucoside; D-Malate; L-Malate; Maltose.

Boundary reactions, extracellular space, both ways: Maltoheptaose; Maltohexaose; Maltopentaose; Maltotriose; Maltotetraose; D-Mannose 6-phosphate; D-Mannose; 2(alpha-D-Mannosyl)-D-glycerate; Mannotetraose; Beta Methylglucoside; Melibiose; Methanol; Met L ala L C8H16N2O3S; D-Methionine; L-Methionine; 1-O-methyl-Beta-D-glucuronate; L methionine R oxide; L Methionine S oxide; L-methionine-R-sulfoxide; L-Methionine Sulfoxide; Magnesium; S-Methyl-L-methionine; Manganese; D-Mannitol; Molybdate; Methanesulfonate; (2R,4S)-2-methyl-2,3,3,4-tetrahydroxytetrahydrofuran; Nitrous oxide; Nicotinate; Ammonium; NMN; Nitrite; Nitrate; Nitric oxide; Nonanoate; O2; Superoxide anion; Oxaloacetate; Octadecanoate (n-C18:0); Octadecenoate (n-C18:1); Octanoate (n-C8:0); D-Ornithine; L Ornithine; Ornithine; Orotate; Oxalate; P-methyltoluene; Phenylacetic acid; Phenylacetaldehyde; Phenylethyl alcohol; Phenethylamine; Penicillin G C16H18N2O4S; Pentanesulfonate; Phosphoenolpyruvate; L-Phenylalanine; 10 Phenyldecanoic acid; Protoheme; 9 Phenylnonanoic acid; Phosphate; Pimelate; (R)-Pantothenate; Propionate (n-C3:0); Propanal; Phosphonate; Diphosphate; 1-Propanol; Phenylpropanoate; Phosphonate; L-Proline; L-Prolinylglycine; Proline-histidine-glutamine tripeptide; Psicoselysine; O-Phospho-L-serine; Pseudouridine; Putrescine; Pyridoxamine; Pyridoxal; Pyridoxine; Pyoverdine P putida specific; Pyruvate; Quinate; Alpha-D-Ribose 5-phosphate; Raffinose; D-Ribose; Riboflavin C17H20N4O6; L-Rhamnose; N Ribosylnicotinamide; Sulfur; Salmochelin-S2-Fe-III; Salmochelin-S4; Salmochelin-S4-Fe-III; Salmochelin-SX; Salicin; D-Sorbitol; Selenate; D-Serine; L-Serine; Serine-glutamine-glycine tripeptide; Siroheme; Shikimate; Selenite; Sulfite; Sulfate; Spermidine; Staphyloferrin A; Staphyloferrin B; Succinate; Sucrose; Sulfoacetate; Sulfoacetate; D-Tagatose; D-tartrate; L-tartrate; Taurine; Thiocyanate; Tetrathionate; Tagatose; Thiamin; L-Threonine; L-Threonine O-3-phosphate; Thymine; Thymidine; Trimethylamine; Trimethylamine; Trimethylamine N-oxide; 2 4 6 Trinitrotoluene; Toluene; Trehalose; L-Tryptophan; Thiosulfate; Tetradecanoate (n-C14:0); Tetradecenoate (n-C14:1); Trithionate; Tyramine; L-Tyrosine; Phosphotyrosine; UDP-N-acetyl-D-glucosamine; Undecaprenyl diphosphate; Undecaprenyl phosphate; UDP-N-acetyl-D-galactosamine; UDPglucose; UDPgalactose; UDP-D-glucuronate; UMP; Uracil; Urate; Urea; Uridine; D Valine; L-Valine.

Boundary reactions, extracellular space, both ways: Xanthine; Xanthosine 5'-phosphate; Xanthosine; Xylotriose; D-Xylose; Xylan (4 backbone units, 1 glcur side chain); Xylobiose; L-Xylulose; Zinc.